Glycerophospholipid metabolism in Pediococcus pentosaceus ATCC 25745
Subsystem of Pediococcus pentosaceus ATCC 25745 (saranicolesousa/Project), a genome-scale metabolic model of Pediococcus pentosaceus ATCC 25745. It holds 119 reactions and 16 genes.
The model file names no subsystems; reactions are grouped by the subsystem or pathway that their identifiers have in BiGG, VMH, KEGG or MetaCyc, so a group may be only a fragment of its pathway.

- 3-Hydroxypropanal + H+ + NADH <=> Propane-1,3-diol + NAD+ in the cytoplasm. 1,3-propanediol dehydrogenase, reversible (EC 1.1.1.202), encoded by g.647.peg.476 or g.647.peg.476.
- CoA + 14-methyl-hexa-decanoyl-ACP <=> acyl carrier protein + fa12coa,Anteiso-C17:0 CoA Anteisoheptadecanoyl-CoA in the cytoplasm. 14-methyl-hexa-decanoyl-ACP[acyl-carrier-protein] transferase (EC 2.3.1.180), encoded by g.647.peg.1701.
- 2-methylbutanoyl-CoA(4-) + acyl carrier protein <=> CoA + 2-methylbutanoyl-ACP,2-methylbutyryl-ACP in the cytoplasm. 2-methylbutanoyl-CoA[acyl-carrier-protein] transferase (EC 2.3.1.180), encoded by g.647.peg.1701.
- CoA + 12-methyl-tetra-decanoyl-ACP <=> acyl carrier protein + fa4coa,Anteiso-C15:0 CoA Anteisopentadecanoyl-CoA in the cytoplasm. 12-methyl-tetra-decanoyl-ACP[acyl-carrier-protein] transferase (EC 2.3.1.180), encoded by g.647.peg.1701.
- acyl carrier protein + isobutyryl-CoA(4-) <=> CoA + 2-methylpropionyl-ACP,isobutyryl-ACP in the cytoplasm. 2-methylpropionyl-CoA[acyl-carrier-protein] transferase (EC 2.3.1.180), encoded by g.647.peg.1701.
- CoA + 14-methyl-pentadecanoyl-ACP <=> acyl carrier protein + fa6coa,Iso-C16:0 CoA Isohexadecanoyl-CoA in the cytoplasm. 14-methyl-pentadecanoyl-ACP[acyl-carrier-protein] transferase (EC 2.3.1.180), encoded by g.647.peg.1701.
- CoA + 15-methyl-hexa-decanoyl-ACP <=> acyl carrier protein + fa11coa, Iso-C17:0 CoA Isoheptadecanoyl-CoA in the cytoplasm. 15-methyl-hexa-decanoyl-ACP[acyl-carrier-protein] transferase (EC 2.3.1.180), encoded by g.647.peg.1701.
- CoA + 13-methyl-tetra-decanoyl-ACP <=> acyl carrier protein + fa3coa,Iso-C15:0 CoA Isopentadecanoyl-CoA in the cytoplasm. 13-methyl-tetra-decanoyl-ACP[acyl-carrier-protein] transferase (EC 2.3.1.180), encoded by g.647.peg.1701.
- CoA + 12-methyl-tridecanoyl-ACP <=> acyl carrier protein + fa1coa,Iso-C14:0 CoA Isotetradecanoyl-CoA in the cytoplasm. 12-methyl-tridecanoyl-ACP[acyl-carrier-protein] transferase (EC 2.3.1.180), encoded by g.647.peg.1701.
- acyl carrier protein + Isovaleryl-CoA <=> CoA + 3-methylbutanoyl-ACP,isovaleryl-ACP in the cytoplasm. 3-methylbutanoyl-CoA[acyl-carrier-protein] transferase (EC 2.3.1.180), encoded by g.647.peg.1701.
- CoA + Palmitoyl-ACP (n-C16:0ACP) <=> acyl carrier protein + Palmitoyl-CoA (n-C16:0CoA) in the cytoplasm. hexadecanoyl-ACP[acyl-carrier-protein] transferase (EC 2.3.1.180), encoded by g.647.peg.1701.
- CoA + Octadecanoyl-ACP (n-C18:0ACP) <=> acyl carrier protein + Stearoyl-CoA (n-C18:0CoA) in the cytoplasm. stearyl-ACP[acyl-carrier-protein] transferase (EC 2.3.1.180), encoded by g.647.peg.1701.
- CoA + Myristoyl-ACP (n-C14:0ACP) <=> acyl carrier protein + Tetradecanoyl-CoA (n-C14:0CoA) in the cytoplasm. tetradecanoyl-ACP[acyl-carrier-protein] transferase (EC 2.3.1.180), encoded by g.647.peg.1701.
- 1-tetradecanoyl-sn-glycerol 3-phosphate + Tetradecanoyl-CoA (n-C14:0CoA) => CoA + 1,2-ditetradecanoyl-sn-glycerol 3-phosphate in the cytoplasm. myristoyl-1-acylglycerol-3-phosphate O-acyltransferase (EC 2.3.1.51), encoded by g.647.peg.1527.
- H+ + 1,2-ditetradecanoyl-sn-glycerol 3-phosphate + CTP => Diphosphate + CDP-1,2-ditetradecanoylglycerol in the cytoplasm. CDP-diacylglycerol synthetase (n-C14:0) (EC 2.7.7.41), encoded by g.647.peg.1481.
- CDP-1,2-ditetradecanoylglycerol + Glycerol 3-phosphate => H+ + CMP + Phosphatidylglycerophosphate (ditetradecanoyl, n-C14:0) in the cytoplasm. Phosphatidylglycerol synthase (n-C14:0) (EC 2.7.8.5), encoded by g.647.peg.146.
- L-serine + CDP-1,2-ditetradecanoylglycerol => H+ + CMP + phosphatidylserine (ditetradecanoyl, n-C14:0) in the cytoplasm. Phosphatidylserine syntase (n-C14:0) (EC 2.7.8.8), no gene assigned.
- H+ + phosphatidylserine (ditetradecanoyl, n-C14:0) => CO2 + phosphatidylethanolamine (ditetradecanoyl, n-C14:0) in the cytoplasm. Phosphatidylserine decarboxylase (n-C14:0) (EC 4.1.1.65), no gene assigned.
- Stearoyl-CoA (n-C18:0CoA) + 1-octadecanoyl-sn-glycerol 3-phosphate => CoA + 1,2-dioctadecanoyl-sn-glycerol 3-phosphate in the cytoplasm. stearoyl-1-acylglycerol-3-phosphate O-acyltransferase (EC 2.3.1.51), encoded by g.647.peg.1527.
- H+ + 1,2-dioctadecanoyl-sn-glycerol 3-phosphate + CTP => Diphosphate + CDP-1,2-dioctadecanoylglycerol in the cytoplasm. CDP-diacylglycerol synthetase (n-C18:0) (EC 2.7.7.41), encoded by g.647.peg.1481.
- CDP-1,2-dioctadecanoylglycerol + Glycerol 3-phosphate => H+ + CMP + Phosphatidylglycerophosphate (dioctadecanoyl, n-C18:0) in the cytoplasm. Phosphatidylglycerol synthase (n-C18:0) (EC 2.7.8.5), encoded by g.647.peg.146.
- H2O + Phosphatidylglycerophosphate (dioctadecanoyl, n-C18:0) => phosphate + Phosphatidylglycerol (dioctadecanoyl, n-C18:0) in the cytoplasm. phosphatidylglycerol phosphate phosphatase (n-C18:0) (EC 3.1.3.27), encoded by unknown gene.
- 2 Phosphatidylglycerol (dioctadecanoyl, n-C18:0) <=> Glycerol + cardiolipin (tetraoctadecanoyl, n-C18:0) in the cytoplasm. stearoyl-cardiolipin synthase (EC 2.7.8.-), encoded by g.647.peg.201 or g.647.peg.697.
- 2 Phosphatidylglycerol (ditetradecanoyl, n-C14:0) <=> Glycerol + cardiolipin (tetratetradecanoyl, n-C14:0) in the cytoplasm. myristoyl-cardiolipin synthase (EC 2.7.8.-), encoded by g.647.peg.697 or g.647.peg.201.
- 2 Phosphatidylglycerol (dihexadecanoyl, n-C16:0) <=> Glycerol + cardiolipin (tetrahexadecanoyl, n-C16:0) in the cytoplasm. palmitoyl-cardiolipin synthase (EC 2.7.8.-), encoded by g.647.peg.201 or g.647.peg.697.
- 2 Phosphatidylglycerol (12-methyl-tetradecanoyl, anteiso-C15) <=> Glycerol + cardiolipin (12-methyl-tetradecanoyl, anteiso-C15) in the cytoplasm. anteisopentadecanoyl-cardiolipin synthase (EC 2.7.8.-), encoded by g.647.peg.697 or g.647.peg.201.
- 2 Phosphatidylglycerol (14-methyl-hexadecanoyl, anteiso-C17) <=> Glycerol + cardiolipin (14-methyl-hexadecanoyl, anteiso-C17) in the cytoplasm. anteisoheptadecanoyl-cardiolipin synthase (EC 2.7.8.-), encoded by g.647.peg.697 or g.647.peg.201.
- 2 Phosphatidylglycerol (12-methyltridecanoyl, iso-C14) <=> Glycerol + cardiolipin (12-methyl-tridecanoyl, iso-C14) in the cytoplasm. isotetradecanoyl-cardiolipin synthase (EC 2.7.8.-), encoded by g.647.peg.201 or g.647.peg.697.
- 2 Phosphatidylglycerol (13-methyltetradecanoyl, iso-C15) <=> Glycerol + cardiolipin (13-methyl-tetradecanoyl, iso-C15) in the cytoplasm. isopentadecanoyl-cardiolipin synthase (EC 2.7.8.-), encoded by g.647.peg.201 or g.647.peg.697.
- 2 Phosphatidylglycerol (14-methylpentadecanoyl, iso-C16) <=> Glycerol + cardiolipin (14-methyl-pentadecanoyl, iso-C16) in the cytoplasm. isohexadecanoyl-cardiolipin synthase (EC 2.7.8.-), encoded by g.647.peg.697 or g.647.peg.201.
- 2 Phosphatidylglycerol (15-methyl-hexadecanoyl, iso-C17) <=> Glycerol + cardiolipin (15-methyl-hexadecanoyl, iso-C17) in the cytoplasm. isoheptadecanoyl-cardiolipin synthase (EC 2.7.8.-), encoded by g.647.peg.697 or g.647.peg.201.
- L-serine + CDP-1,2-dioctadecanoylglycerol => H+ + CMP + phosphatidylserine (dioctadecanoyl, n-C18:0) in the cytoplasm. Phosphatidylserine syntase (n-C18:0) (EC 2.7.8.8), encoded by unknown gene.
- H+ + phosphatidylserine (dioctadecanoyl, n-C18:0) => CO2 + phosphatidylethanolamine (dioctadecanoyl, n-C18:0) in the cytoplasm. Phosphatidylserine decarboxylase (n-C18:0) (EC 4.1.1.65), encoded by unknown gene.
- H2O + 1,2-dioctadecanoyl-sn-glycerol 3-phosphate => phosphate + 1,2-Diacyl-sn-glycerol (dioctadecanoyl, n-C18:0) in the cytoplasm. Phosphatidate phosphatase (n-C18:0) (EC 3.1.3.4), no gene assigned.
- ATP + 1,2-Diacyl-sn-glycerol (dioctadecanoyl, n-C18:0) => H+ + ADP + 1,2-dioctadecanoyl-sn-glycerol 3-phosphate in the cytoplasm. diacylglycerol kinase (n-C18:0) (EC 2.7.1.107), encoded by g.647.peg.742.
- Palmitoyl-CoA (n-C16:0CoA) + 1-hexadecanoyl-sn-glycerol 3-phosphate => CoA + 1,2-dihexadecanoyl-sn-glycerol 3-phosphate in the cytoplasm. palmitoyl-1-acylglycerol-3-phosphate O-acyltransferase (EC 2.3.1.51), encoded by g.647.peg.1527.
- H+ + 1,2-dihexadecanoyl-sn-glycerol 3-phosphate + CTP => Diphosphate + CDP-1,2-dihexadecanoylglycerol in the cytoplasm. CDP-diacylglycerol synthetase (n-C16:0) (EC 2.7.7.41), encoded by g.647.peg.1481.
- CDP-1,2-dihexadecanoylglycerol + Glycerol 3-phosphate => H+ + CMP + Phosphatidylglycerophosphate (dihexadecanoyl, n-C16:0) in the cytoplasm. Phosphatidylglycerol synthase (n-C16:0) (EC 2.7.8.5), encoded by g.647.peg.146.
- L-serine + CDP-1,2-dihexadecanoylglycerol => H+ + CMP + phosphatidylserine (dihexadecanoyl, n-C16:0) in the cytoplasm. Phosphatidylserine syntase (n-C16:0) (EC 2.7.8.8), no gene assigned.
- H+ + phosphatidylserine (dihexadecanoyl, n-C16:0) => CO2 + phosphatidylethanolamine (dihexadecanoyl, n-C16:0) in the cytoplasm. Phosphatidylserine decarboxylase (n-C16:0) (EC 4.1.1.65), no gene assigned.
- fa1coa,Iso-C14:0 CoA Isotetradecanoyl-CoA + 1-isotetradecanoyl-sn-glycerol 3-phosphate (12-methyl-tridecanoyl, iso-C14) => H+ + CoA + 1,2-diisotetradecanoyl-sn-glycerol 3-phosphate (12-methyl-tridecanoyl, iso-C14) in the cytoplasm. isotetradecanoyl-1-acylglycerol-3-phosphate O-acyltransferase (EC 2.3.1.51), encoded by g.647.peg.1527.
- H+ + 1,2-diisotetradecanoyl-sn-glycerol 3-phosphate (12-methyl-tridecanoyl, iso-C14) + CTP => Diphosphate + CDP-1,2-diisotetradecanoylglycerol (12-methyl-tridecanoyl, iso-C14) in the cytoplasm. isotetradecanoyl-phosphatidate cytidylyltransferase (EC 2.7.7.41), encoded by g.647.peg.1481.
- CDP-1,2-diisotetradecanoylglycerol (12-methyl-tridecanoyl, iso-C14) + Glycerol 3-phosphate => H+ + CMP + Phosphatidylglycerophosphate (12-methyltridecanoyl, iso-C14) in the cytoplasm. isotetradecanoyl-CDPdiacylglycerolsn-glycerol-3-phosphate 3-phosphatidyltransferase (EC 2.7.8.5), encoded by g.647.peg.146.
- H+ + fa1coa,Iso-C14:0 CoA Isotetradecanoyl-CoA + Glycerol 3-phosphate => CoA + 1-isotetradecanoyl-sn-glycerol 3-phosphate (12-methyl-tridecanoyl, iso-C14) in the cytoplasm. isotetradecanoyl-glycerol-3-phosphate O-acyltransferase (EC 2.3.1.15), encoded by g.647.peg.1735 and g.647.peg.1267.
- fa3coa,Iso-C15:0 CoA Isopentadecanoyl-CoA + 1-isopentadecanoyl-sn-glycerol 3-phosphate (13-methyl-tetradecanoyl, iso-C15) => H+ + CoA + 1,2-diisopentadecanoyl-sn-glycerol 3-phosphate (13-methyl-tetradecanoyl, iso-C15) in the cytoplasm. isopentadecanoyl-1-acylglycerol-3-phosphate O-acyltransferase (EC 2.3.1.51), encoded by g.647.peg.1527.
- H+ + 1,2-diisopentadecanoyl-sn-glycerol 3-phosphate (13-methyl-tetradecanoyl, iso-C15) + CTP => Diphosphate + CDP-1,2-diisopentadecanoylglycerol (13-methyl-tetradecanoyl, iso-C15) in the cytoplasm. isopentadecanoyl-phosphatidate cytidylyltransferase (EC 2.7.7.41), encoded by g.647.peg.1481.
- CDP-1,2-diisopentadecanoylglycerol (13-methyl-tetradecanoyl, iso-C15) + Glycerol 3-phosphate => H+ + CMP + Phosphatidylglycerophosphate (13-methyltetradecanoyl, iso-C15) in the cytoplasm. isopentadecanoyl-CDPdiacylglycerolsn-glycerol-3-phosphate 3-phosphatidyltransferase (EC 2.7.8.5), encoded by g.647.peg.146.
- H+ + fa3coa,Iso-C15:0 CoA Isopentadecanoyl-CoA + Glycerol 3-phosphate => CoA + 1-isopentadecanoyl-sn-glycerol 3-phosphate (13-methyl-tetradecanoyl, iso-C15) in the cytoplasm. isopentadecanoyl-glycerol-3-phosphate O-acyltransferase (EC 2.3.1.15), encoded by g.647.peg.1267 and g.647.peg.1735.
- fa11coa, Iso-C17:0 CoA Isoheptadecanoyl-CoA + 1-isoheptadecanoyl-sn-glycerol 3-phosphate (15-methyl-hexadecanoyl, iso-C17) => CoA + 1,2-diisoheptadecanoyl-sn-glycerol 3-phosphate (15-methyl-hexadecanoyl, iso-C17) in the cytoplasm. isoheptadecanoyl-1-acylglycerol-3-phosphate O-acyltransferase (EC 2.3.1.51), encoded by g.647.peg.1527.
- H+ + 1,2-diisoheptadecanoyl-sn-glycerol 3-phosphate (15-methyl-hexadecanoyl, iso-C17) + CTP => Diphosphate + CDP-1,2-diisoheptadecanoylglycerol (15-methyl-hexadecanoyl, iso-C17) in the cytoplasm. isoheptadecanoyl-phosphatidate cytidylyltransferase (EC 2.7.7.41), encoded by g.647.peg.1481.
- CDP-1,2-diisoheptadecanoylglycerol (15-methyl-hexadecanoyl, iso-C17) + Glycerol 3-phosphate => H+ + CMP + Phosphatidylglycerophosphate (15-methyl-hexadecanoyl, iso-C17) in the cytoplasm. isoheptadecanoyl-CDPdiacylglycerolsn-glycerol-3-phosphate 3-phosphatidyltransferase (EC 2.7.8.5), encoded by g.647.peg.146.
- H2O + Phosphatidylglycerophosphate (15-methyl-hexadecanoyl, iso-C17) => phosphate + Phosphatidylglycerol (15-methyl-hexadecanoyl, iso-C17) in the cytoplasm. isoheptadecanoyl-Phosphatidylglycerophosphate phosphohydrolase (EC 3.1.3.27), encoded by unknown gene.
- L-serine + CDP-1,2-diisoheptadecanoylglycerol (15-methyl-hexadecanoyl, iso-C17) => H+ + CMP + Phosphatidylserine (15-methyl-hexadecanoyl, iso-C17) in the cytoplasm. isoheptadecanoyl-CDPdiacylglycerol-serine O-phosphatidyltransferase (EC 2.7.8.8), encoded by unknown gene.
- H+ + Phosphatidylserine (15-methyl-hexadecanoyl, iso-C17) => CO2 + Phosphatidylethanolamine (15-methyl-hexadecanoyl, iso-C17) in the cytoplasm. isoheptadecanoyl-phosphatidylserine decarboxylase (EC 4.1.1.65), encoded by unknown gene.
- H2O + 1,2-diisoheptadecanoyl-sn-glycerol 3-phosphate (15-methyl-hexadecanoyl, iso-C17) => phosphate + 1,2-Diisoheptadecanoyl-sn-glycerol in the cytoplasm. isoheptadecanoyl-phosphatidic acid phosphatase (EC 3.1.3.4), no gene assigned.
- ATP + 1,2-Diisoheptadecanoyl-sn-glycerol => H+ + ADP + 1,2-diisoheptadecanoyl-sn-glycerol 3-phosphate (15-methyl-hexadecanoyl, iso-C17) in the cytoplasm. isoheptadecanoyl-Diacylglycerol kinase (EC 2.7.1.107), encoded by g.647.peg.742.
- fa11coa, Iso-C17:0 CoA Isoheptadecanoyl-CoA + Glycerol 3-phosphate => CoA + 1-isoheptadecanoyl-sn-glycerol 3-phosphate (15-methyl-hexadecanoyl, iso-C17) in the cytoplasm. isoheptadecanoyl-glycerol-3-phosphate O-acyltransferase (EC 2.3.1.15), encoded by g.647.peg.1267 and g.647.peg.1735.
- fa6coa,Iso-C16:0 CoA Isohexadecanoyl-CoA + 1-isohexadecanoyl-sn-glycerol 3-phosphate (14-methyl-pentadecanoyl, iso-C16) => H+ + CoA + 1,2-diisohexadecanoyl-sn-glycerol 3-phosphate (14-methyl-pentadecanoyl, iso-C16) in the cytoplasm. isohexadecanoyl-1-acylglycerol-3-phosphate O-acyltransferase (EC 2.3.1.51), encoded by g.647.peg.1527.
- H+ + 1,2-diisohexadecanoyl-sn-glycerol 3-phosphate (14-methyl-pentadecanoyl, iso-C16) + CTP => Diphosphate + CDP-1,2-diisohexadecanoylglycerol (14-methyl-pentadecanoyl, iso-C16) in the cytoplasm. isohexadecanoyl-phosphatidate cytidylyltransferase (EC 2.7.7.41), encoded by g.647.peg.1481.
- CDP-1,2-diisohexadecanoylglycerol (14-methyl-pentadecanoyl, iso-C16) + Glycerol 3-phosphate => H+ + CMP + Phosphatidylglycerophosphate (14-methylpentadecanoyl, iso-C16) in the cytoplasm. isohexadecanoyl-CDPdiacylglycerolsn-glycerol-3-phosphate 3-phosphatidyltransferase (EC 2.7.8.5), encoded by g.647.peg.146.
- H+ + fa6coa,Iso-C16:0 CoA Isohexadecanoyl-CoA + Glycerol 3-phosphate => CoA + 1-isohexadecanoyl-sn-glycerol 3-phosphate (14-methyl-pentadecanoyl, iso-C16) in the cytoplasm. isohexadecanoyl-glycerol-3-phosphate O-acyltransferase (EC 2.3.1.15), encoded by g.647.peg.1267 and g.647.peg.1735.
- 1-anteisopentadecanoyl-sn-glycerol 3-phosphate (12-methyl-tetradecanoyl, anteiso-C15) + fa4coa,Anteiso-C15:0 CoA Anteisopentadecanoyl-CoA => H+ + CoA + 1,2-dianteisopentadecanoyl-sn-glycerol 3-phosphate (12-methyl-tetradecanoyl, anteiso-C15) in the cytoplasm. anteisopentadecanoyl-1-acylglycerol-3-phosphate O-acyltransferase (EC 2.3.1.51), encoded by g.647.peg.1527.
- H+ + 1,2-dianteisopentadecanoyl-sn-glycerol 3-phosphate (12-methyl-tetradecanoyl, anteiso-C15) + CTP => Diphosphate + CDP-1,2-dianteisopentadecanoylglycerol (12-methyl-tetradecanoyl, anteiso-C15) in the cytoplasm. anteisopentadecanoyl-phosphatidate cytidylyltransferase (EC 2.7.7.41), encoded by g.647.peg.1481.
- CDP-1,2-dianteisopentadecanoylglycerol (12-methyl-tetradecanoyl, anteiso-C15) + Glycerol 3-phosphate => H+ + CMP + Phosphatidylglycerophosphate (12-methyl-tetradecanoyl, anteiso-C15) in the cytoplasm. anteisopentadecanoyl-CDPdiacylglycerolsn-glycerol-3-phosphate 3-phosphatidyltransferase (EC 2.7.8.5), encoded by g.647.peg.146.
- H+ + fa4coa,Anteiso-C15:0 CoA Anteisopentadecanoyl-CoA + Glycerol 3-phosphate => CoA + 1-anteisopentadecanoyl-sn-glycerol 3-phosphate (12-methyl-tetradecanoyl, anteiso-C15) in the cytoplasm. anteisopentadecanoyl-glycerol-3-phosphate O-acyltransferase (EC 2.3.1.15), encoded by g.647.peg.1267 and g.647.peg.1735.
- 1-anteisoheptadecanoyl-sn-glycerol 3-phosphate (14-methyl-hexadecanoyl, anteiso-C17) + fa12coa,Anteiso-C17:0 CoA Anteisoheptadecanoyl-CoA => CoA + 1,2-dianteisoheptadecanoyl-sn-glycerol 3-phosphate (14-methyl-hexadecanoyl, anteiso-C17) in the cytoplasm. anteisoheptadecanoyl-1-acylglycerol-3-phosphate O-acyltransferase (EC 2.3.1.51), encoded by g.647.peg.1527.
- H+ + 1,2-dianteisoheptadecanoyl-sn-glycerol 3-phosphate (14-methyl-hexadecanoyl, anteiso-C17) + CTP => Diphosphate + CDP-1,2-dianteisoheptadecanoylglycerol (14-methyl-hexadecanoyl, anteiso-C17) in the cytoplasm. anteisoheptadecanoyl-phosphatidate cytidylyltransferase (EC 2.7.7.41), encoded by g.647.peg.1481.
- CDP-1,2-dianteisoheptadecanoylglycerol (14-methyl-hexadecanoyl, anteiso-C17) + Glycerol 3-phosphate => H+ + CMP + Phosphatidylglycerophosphate (14-methyl-hexadecanoyl, anteiso-C17) in the cytoplasm. anteisoheptadecanoyl-CDPdiacylglycerolsn-glycerol-3-phosphate 3-phosphatidyltransferase (EC 2.7.8.5), encoded by g.647.peg.146.
- H2O + Phosphatidylglycerophosphate (14-methyl-hexadecanoyl, anteiso-C17) => phosphate + Phosphatidylglycerol (14-methyl-hexadecanoyl, anteiso-C17) in the cytoplasm. anteisoheptadecanoyl-Phosphatidylglycerophosphate phosphohydrolase (EC 3.1.3.27), encoded by unknown gene.
- L-serine + CDP-1,2-dianteisoheptadecanoylglycerol (14-methyl-hexadecanoyl, anteiso-C17) => H+ + CMP + Phosphatidylserine (14-methyl-hexadecanoyl, anteiso-C17) in the cytoplasm. anteisoheptadecanoyl-CDPdiacylglycerol-serine O-phosphatidyltransferase (EC 2.7.8.8), encoded by unknown gene.
- H+ + Phosphatidylserine (14-methyl-hexadecanoyl, anteiso-C17) => CO2 + Phosphatidylethanolamine (14-methyl-hexadecanoyl, anteiso-C17) in the cytoplasm. anteisoheptadecanoyl-phosphatidylserine decarboxylase (EC 4.1.1.65), encoded by unknown gene.
- H2O + 1,2-dianteisoheptadecanoyl-sn-glycerol 3-phosphate (14-methyl-hexadecanoyl, anteiso-C17) => phosphate + 1,2-Dianteisoheptadecanoyl-sn-glycerol in the cytoplasm. anteisoheptadecanoyl-phosphatidic acid phosphatase (EC 3.1.3.4), no gene assigned.
- UDPglucose + 1,2-Dianteisoheptadecanoyl-sn-glycerol <=> H+ + UDP + Monoglucosyl-1,2 dianteisoheptadecanoylglycerol in the cytoplasm. anteisoheptadecanoyl-UDP-glucosyltransferase (monoglucosyl), encoded by unknown gene.
- UDPglucose + Monoglucosyl-1,2 dianteisoheptadecanoylglycerol <=> H+ + UDP + Diglucosyl-1,2 dianteisoheptadecanoylglycerol in the cytoplasm. anteisoheptadecanoyl-UDP-glucosyltransferase (diglucosyl), encoded by unknown gene.
- ATP + 1,2-Dianteisoheptadecanoyl-sn-glycerol => H+ + ADP + 1,2-dianteisoheptadecanoyl-sn-glycerol 3-phosphate (14-methyl-hexadecanoyl, anteiso-C17) in the cytoplasm. anteisoheptadecanoyl-Diacylglycerol kinase (EC 2.7.1.107), encoded by g.647.peg.742.
- fa12coa,Anteiso-C17:0 CoA Anteisoheptadecanoyl-CoA + Glycerol 3-phosphate => CoA + 1-anteisoheptadecanoyl-sn-glycerol 3-phosphate (14-methyl-hexadecanoyl, anteiso-C17) in the cytoplasm. anteisoheptadecanoyl-glycerol-3-phosphate O-acyltransferase (EC 2.3.1.15), encoded by g.647.peg.1735 and g.647.peg.1267.
- ATP + 1,2-Diacyl-sn-glycerol (didodecanoyl, n-C12:0) => H+ + ADP + 1,2-didodecanoyl-sn-glycerol 3-phosphate in the cytoplasm. diacylglycerol kinase (n-C12:0) (EC 2.7.1.107), encoded by g.647.peg.742.
- H+ + CTP + 1,2-didodecanoyl-sn-glycerol 3-phosphate => Diphosphate + CDP-1,2-didodecanoylglycerol in the cytoplasm. CDP-diacylglycerol synthetase (n-C12:0) (EC 2.7.7.41), encoded by g.647.peg.1481.
- CDP-1,2-didodecanoylglycerol + Glycerol 3-phosphate => H+ + CMP + Phosphatidylglycerophosphate (didodecanoyl, n-C12:0) in the cytoplasm. Phosphatidylglycerol synthase (n-C12:0) (EC 2.7.8.5), encoded by g.647.peg.146.
- L-serine + CDP-1,2-didodecanoylglycerol => H+ + CMP + phosphatidylserine (didodecanoyl, n-C12:0) in the cytoplasm. Phosphatidylserine syntase (n-C12:0) (EC 2.7.8.8), no gene assigned.
- H+ + phosphatidylserine (didodecanoyl, n-C12:0) => CO2 + phosphatidylethanolamine (didodecanoyl, n-C12:0) in the cytoplasm. Phosphatidylserine decarboxylase (n-C12:0) (EC 4.1.1.65), no gene assigned.
- ATP + 1,2-Diacyl-sn-glycerol (ditetradecanoyl, n-C14:0) => H+ + ADP + 1,2-ditetradecanoyl-sn-glycerol 3-phosphate in the cytoplasm. diacylglycerol kinase (n-C14:0) (EC 2.7.1.107), encoded by g.647.peg.742.
- ATP + 1,2-Diacyl-sn-glycerol (ditetradec-7-enoyl, n-C14:1) => H+ + ADP + 1,2-ditetradec-7-enoyl-sn-glycerol 3-phosphate in the cytoplasm. diacylglycerol kinase (n-C14:1) (EC 2.7.1.107), encoded by g.647.peg.742.
- H+ + CTP + 1,2-ditetradec-7-enoyl-sn-glycerol 3-phosphate => Diphosphate + CDP-1,2-ditetradec-7-enoylglycerol in the cytoplasm. CDP-diacylglycerol synthetase (n-C14:1) (EC 2.7.7.41), encoded by g.647.peg.1481.
- CDP-1,2-ditetradec-7-enoylglycerol + Glycerol 3-phosphate => H+ + CMP + Phosphatidylglycerophosphate (ditetradec-7-enoyl, n-C14:1) in the cytoplasm. Phosphatidylglycerol synthase (n-C14:1) (EC 2.7.8.5), encoded by g.647.peg.146.
- ATP + 1,2-Diacyl-sn-glycerol (dihexadecanoyl, n-C16:0) => H+ + ADP + 1,2-dihexadecanoyl-sn-glycerol 3-phosphate in the cytoplasm. diacylglycerol kinase (n-C16:0) (EC 2.7.1.107), encoded by g.647.peg.742.
- ATP + 1,2-Diacyl-sn-glycerol (dihexadec-9-enoyl, n-C16:1) => H+ + ADP + 1,2-dihexadec-9-enoyl-sn-glycerol 3-phosphate in the cytoplasm. diacylglycerol kinase (n-C16:1) (EC 2.7.1.107), encoded by g.647.peg.742.
- H+ + CTP + 1,2-dihexadec-9-enoyl-sn-glycerol 3-phosphate => Diphosphate + CDP-1,2-dihexadec-9-enoylglycerol in the cytoplasm. CDP-diacylglycerol synthetase (n-C16:1) (EC 2.7.7.41), encoded by g.647.peg.1481.
- CDP-1,2-dihexadec-9-enoylglycerol + Glycerol 3-phosphate => H+ + CMP + Phosphatidylglycerophosphate (dihexadec-9-enoyl, n-C16:1) in the cytoplasm. Phosphatidylglycerol synthase (n-C16:1) (EC 2.7.8.5), encoded by g.647.peg.146.
- ATP + 1,2-Diacyl-sn-glycerol (dioctadec-11-enoyl, n-C18:1) => H+ + ADP + 1,2-dioctadec-11-enoyl-sn-glycerol 3-phosphate in the cytoplasm. diacylglycerol kinase (n-C18:1) (EC 2.7.1.107), encoded by g.647.peg.742.
- H+ + CTP + 1,2-dioctadec-11-enoyl-sn-glycerol 3-phosphate => Diphosphate + CDP-1,2-dioctadec-11-enoylglycerol in the cytoplasm. CDP-diacylglycerol synthetase (n-C18:1) (EC 2.7.7.41), encoded by g.647.peg.1481.
- CDP-1,2-dioctadec-11-enoylglycerol + Glycerol 3-phosphate => H+ + CMP + Phosphatidylglycerophosphate (dioctadec-11-enoyl, n-C18:1) in the cytoplasm. Phosphatidylglycerol synthase (n-C18:1) (EC 2.7.8.5), encoded by g.647.peg.146.
- L-serine + CDP-1,2-dioctadec-11-enoylglycerol => H+ + CMP + phosphatidylserine (dioctadec-11-enoyl, n-C18:1) in the cytoplasm. Phosphatidylserine syntase (n-C18:1) (EC 2.7.8.8), no gene assigned.
- H+ + phosphatidylserine (dioctadec-11-enoyl, n-C18:1) => CO2 + phosphatidylethanolamine (dioctadec-11-enoyl, n-C18:1) in the cytoplasm. Phosphatidylserine decarboxylase (n-C18:1) (EC 4.1.1.65), no gene assigned.
- H2O + sn-Glycero-3-phosphocholine => H+ + Choline + Glycerol 3-phosphate in the cytoplasm. Glycerophosphodiester phosphodiesterase (Glycerophosphocholine) (EC 3.1.4.46), encoded by g.647.peg.1375 or g.647.peg.1696.
- ATP + Choline => H+ + ADP + choline phosphate(1-) in the cytoplasm. Choline kinase (EC 2.7.1.32), encoded by g.647.peg.1368.
- Dodecanoyl-ACP (n-C12:0ACP) + Glycerol 3-phosphate => acyl carrier protein + 1-acyl-sn-glycerol 3-phosphate(2-) in the cytoplasm. glycerol-3-phosphate acyltransferase (C12:0) (EC 2.3.1.15), encoded by g.647.peg.1267 and g.647.peg.1735.
- Dodecanoyl-ACP (n-C12:0ACP) + 1-acyl-sn-glycerol 3-phosphate(2-) => acyl carrier protein + 1,2-didodecanoyl-sn-glycerol 3-phosphate in the cytoplasm. 1-tetradecanoyl-sn-glycerol 3-phosphate O-acyltransferase (n-C12:0) (EC 2.3.1.51), encoded by g.647.peg.1527.
- Myristoyl-ACP (n-C14:0ACP) + Glycerol 3-phosphate => acyl carrier protein + 1-tetradecanoyl-sn-glycerol 3-phosphate in the cytoplasm. glycerol-3-phosphate acyltransferase (C14:0) (EC 2.3.1.15), encoded by g.647.peg.1267 and g.647.peg.1735.
- Myristoyl-ACP (n-C14:0ACP) + 1-tetradecanoyl-sn-glycerol 3-phosphate => acyl carrier protein + 1,2-ditetradecanoyl-sn-glycerol 3-phosphate in the cytoplasm. 1-tetradecanoyl-sn-glycerol 3-phosphate O-acyltransferase (n-C14:0) (EC 2.3.1.51), encoded by g.647.peg.1527.
- cis-tetradec-7-enoyl-[acyl-carrier protein] (n-C14:1) + Glycerol 3-phosphate => acyl carrier protein + 1-tetradec-7-enoyl-sn-glycerol 3-phosphate in the cytoplasm. glycerol-3-phosphate acyltransferase (C14:1) (EC 2.3.1.15), encoded by g.647.peg.1735 and g.647.peg.1267.
- 1-tetradec-7-enoyl-sn-glycerol 3-phosphate + cis-tetradec-7-enoyl-[acyl-carrier protein] (n-C14:1) => acyl carrier protein + 1,2-ditetradec-7-enoyl-sn-glycerol 3-phosphate in the cytoplasm. 1-tetradec-7-enoyl-sn-glycerol 3-phosphate O-acyltransferase (n-C14:1) (EC 2.3.1.51), encoded by g.647.peg.1527.
- Palmitoyl-ACP (n-C16:0ACP) + Glycerol 3-phosphate => acyl carrier protein + 1-hexadecanoyl-sn-glycerol 3-phosphate in the cytoplasm. glycerol-3-phosphate acyltransferase (C16:0) (EC 2.3.1.15), encoded by g.647.peg.1735 and g.647.peg.1267.
- Palmitoyl-ACP (n-C16:0ACP) + 1-hexadecanoyl-sn-glycerol 3-phosphate => acyl carrier protein + 1,2-dihexadecanoyl-sn-glycerol 3-phosphate in the cytoplasm. 1-hexadecanoyl-sn-glycerol 3-phosphate O-acyltransferase (n-C16:0) (EC 2.3.1.51), encoded by g.647.peg.1527.
- cis-hexadec-9-enoyl-[acyl-carrier protein] (n-C16:1) + Glycerol 3-phosphate => acyl carrier protein + 1-hexadec-9-enoyl-sn-glycerol 3-phosphate in the cytoplasm. glycerol-3-phosphate acyltransferase (C16:1) (EC 2.3.1.15), encoded by g.647.peg.1267 and g.647.peg.1735.
- 1-hexadec-9-enoyl-sn-glycerol 3-phosphate + cis-hexadec-9-enoyl-[acyl-carrier protein] (n-C16:1) => acyl carrier protein + 1,2-dihexadec-9-enoyl-sn-glycerol 3-phosphate in the cytoplasm. 1-hexadec-7-enoyl-sn-glycerol 3-phosphate O-acyltransferase (n-C16:1) (EC 2.3.1.51), encoded by g.647.peg.1527.
- Octadecanoyl-ACP (n-C18:0ACP) + Glycerol 3-phosphate => acyl carrier protein + 1-octadecanoyl-sn-glycerol 3-phosphate in the cytoplasm. glycerol-3-phosphate acyltransferase (C18:0) (EC 2.3.1.15), encoded by g.647.peg.1267 and g.647.peg.1735.
- Octadecanoyl-ACP (n-C18:0ACP) + 1-octadecanoyl-sn-glycerol 3-phosphate => acyl carrier protein + 1,2-dioctadecanoyl-sn-glycerol 3-phosphate in the cytoplasm. 1-octadecanoyl-sn-glycerol 3-phosphate O-acyltransferase (n-C18:0) (EC 2.3.1.51), encoded by g.647.peg.1527.
- cis-octadec-11-enoyl-[acyl-carrier protein] (n-C18:1) + Glycerol 3-phosphate => acyl carrier protein + 1-octadec-11-enoyl-sn-glycerol 3-phosphate in the cytoplasm. glycerol-3-phosphate acyltransferase (C18:1) (EC 2.3.1.15), encoded by g.647.peg.1735 and g.647.peg.1267.
- 1-octadec-11-enoyl-sn-glycerol 3-phosphate + cis-octadec-11-enoyl-[acyl-carrier protein] (n-C18:1) => acyl carrier protein + 1,2-dioctadec-11-enoyl-sn-glycerol 3-phosphate in the cytoplasm. 1-octadec-7-enoyl-sn-glycerol 3-phosphate O-acyltransferase (n-C18:1) (EC 2.3.1.51), encoded by g.647.peg.1527.
- NAD+ + Glycerol 3-phosphate <=> H+ + NADH + Dihydroxyacetone phosphate in the cytoplasm. glycerol-3-phosphate dehydrogenase (NAD) (EC 1.1.1.94), encoded by g.647.peg.1575 or g.647.peg.1575.
- O2 + Glycerol 3-phosphate => Dihydroxyacetone phosphate + Hydrogen peroxide in the cytoplasm. glycerol 3 phosphate oxidase (EC 1.1.3.21), encoded by g.647.peg.596.
- H2O + sn-Glycero-3-phosphoethanolamine => H+ + Ethanolamine + Glycerol 3-phosphate in the cytoplasm. Glycerophosphodiester phosphodiesterase (Glycerophosphoethanolamine) (EC 3.1.4.46), encoded by g.647.peg.1375 or g.647.peg.1696.
- H2O + Glycerophosphoglycerol => H+ + Glycerol + Glycerol 3-phosphate in the cytoplasm. Glycerophosphodiester phosphodiesterase (Glycerophosphoglycerol) (EC 3.1.4.46), encoded by g.647.peg.1696 or g.647.peg.1375.
- ATP + 1,2-Dianteisopentadecanoyl-sn-glycerol => H+ + ADP + 1,2-dianteisopentadecanoyl-sn-glycerol 3-phosphate (12-methyl-tetradecanoyl, anteiso-C15) in the cytoplasm. anteisopentadecanoyl-Diacylglycerol kinase (EC 2.7.1.107), encoded by g.647.peg.742.
- ATP + 1,2-Diisohexadecanoyl-sn-glycerol => H+ + ADP + 1,2-diisohexadecanoyl-sn-glycerol 3-phosphate (14-methyl-pentadecanoyl, iso-C16) in the cytoplasm. isohexadecanoyl-Diacylglycerol kinase (EC 2.7.1.107), encoded by g.647.peg.742.
- ATP + 1,2-Diisopentadecanoyl-sn-glycerol => H+ + ADP + 1,2-diisopentadecanoyl-sn-glycerol 3-phosphate (13-methyl-tetradecanoyl, iso-C15) in the cytoplasm. isopentadecanoyl-Diacylglycerol kinase (EC 2.7.1.107), encoded by g.647.peg.742.
- ATP + 1,2-Diisotetradecanoyl-sn-glycerol => H+ + ADP + 1,2-diisotetradecanoyl-sn-glycerol 3-phosphate (12-methyl-tridecanoyl, iso-C14) in the cytoplasm. isotetradecanoyl-Diacylglycerol kinase (EC 2.7.1.107), encoded by g.647.peg.742.
- H+ + CTP + O-phosphonatoethanaminium(1-) => Diphosphate + CDP-ethanolamine(1-) in the cytoplasm. phosphoethanolamine cytidyltransferase (EC 2.7.7.14), encoded by g.647.peg.1675.